Pathway: Nucleotide metabolism - Candidatus Electrothrix laxa
KEGG pathway elax01232
Organism: Candidatus Electrothrix laxa (Prokaryotes > Bacteria > Thermodesulfobacteriota > Electrothrix)
Projected from a reference pathway through KEGG orthologs, so not all of it need apply to this organism.
Only part of this genome's gene assignments is listed here.
Class: Pathway map

Guanine ribonucleotide biosynthesis, IMP => GDP,GTP (module M00050, partly present):
1. IMP => Xanthosine 5'-phosphate. IMP + NAD+ + H2O <=> Xanthosine 5'-phosphate + NADH + H+ (R01130, EC 1.1.1.205). Catalysed by IMP dehydrogenase: guaB (KKHLCK_03690).
2. Xanthosine 5'-phosphate => GMP. ATP + Xanthosine 5'-phosphate + Ammonia <=> AMP + Diphosphate + GMP (R01230, EC 6.3.5.2). Catalysed by GMP synthase (glutamine-hydrolysing): guaA (KKHLCK_03695). Alternatively: ATP + Xanthosine 5'-phosphate + L-Glutamine + H2O <=> AMP + Diphosphate + GMP + L-Glutamate (R01231, EC 6.3.5.2). Catalysed by GMP synthase (glutamine-hydrolysing): guaA.
3. GMP <=> GDP. ATP + GMP <=> ADP + GDP (R00332, EC 2.7.4.8). Catalysed by guanylate kinase: KKHLCK_05075.
4. GDP <=> GTP. Reaction R00330.

Further reactions:
  dUMP => dTMP. 5,10-Methylenetetrahydrofolate + dUMP + NADPH + H+ <=> Tetrahydrofolate + dTMP + NADP+ (R06613, EC 2.1.1.148). Catalysed by thymidylate synthase (FAD): thyX (KKHLCK_10545).
  N6-(1,2-Dicarboxyethyl)-AMP => AMP. N6-(1,2-Dicarboxyethyl)-AMP <=> Fumarate + AMP (R01083, EC 4.3.2.2). Catalysed by adenylosuccinate lyase: purB (KKHLCK_02855).
  UTP => CTP. ATP + UTP + Ammonia <=> ADP + Orthophosphate + CTP (R00571, EC 6.3.4.2). Catalysed by CTP synthase: KKHLCK_13680.
  UTP => CTP. ATP + UTP + L-Glutamine + H2O <=> ADP + Orthophosphate + CTP + L-Glutamate (R00573, EC 6.3.4.2). Catalysed by CTP synthase: KKHLCK_13680.
  dGMP <=> dGDP. ATP + dGMP <=> ADP + dGDP (R02090, EC 2.7.4.8). Catalysed by guanylate kinase: KKHLCK_05075.
  Uracil => UMP. UMP + Diphosphate <=> Uracil + 5-Phospho-alpha-D-ribose 1-diphosphate (R00966, EC 2.4.2.9). Catalysed by pyrimidine operon attenuation protein / uracil phosphoribosyltransferase: pyrR (KKHLCK_12670).
  CMP <=> CDP. ATP + CMP <=> ADP + CDP (R00512, EC 2.7.4.25). Catalysed by CMP/dCMP kinase: KKHLCK_11190.
  dCMP <=> dCDP. ATP + dCMP <=> ADP + dCDP (R01665, EC 2.7.4.25). Catalysed by CMP/dCMP kinase: KKHLCK_11190.
